Path2Models BMID000000142181: Fructose and mannose metabolism
Organism: Ilumatobacter coccineum YM16-304
14 reactions and 13 genes.
The model assigns no subsystems; reactions are grouped by the KEGG pathway of their KEGG reaction, so a group may be only a fragment of its pathway. Arrows are two-way because the pipeline did not curate directions.

1. D-fructose-1,6-bisphosphate D-glyceraldehyde-3-phosphate-lyase (glycerone-phosphate-forming), EC 4.1.2.13
   D-fructofuranose 1,6-bisphosphate(4-) <=> D-glyceraldehyde 3-phosphate + glycerone phosphate  (intracellular)
   Genes: YM304_24160

2. D-glyceraldehyde-3-phosphate aldose-ketose-isomerase, EC 5.3.1.1
   glycerone phosphate <=> D-glyceraldehyde 3-phosphate  (intracellular)
   Genes: YM304_21690

3. D-Fructose 1-phosphate D-glyceraldehyde-3-phosphate-lyase, EC 4.1.2.13
   D-glyceraldehyde + glycerone phosphate <=> D-fructofuranose 1-phosphate(2-)  (intracellular)
   Genes: YM304_24160

4. ATP:D-fructose-6-phosphate 1-phosphotransferase, EC 2.7.1.11
   H(+) + D-fructofuranose 1,6-bisphosphate(4-) + ADP <=> ATP + beta-D-fructofuranose 6-phosphate(2-)  (intracellular)
   Genes: YM304_19230 or YM304_32100 or YM304_10700

5. D-Fructose-1,6-bisphosphate 1-phosphohydrolase, EC 3.1.3.11
   H2O + D-fructofuranose 1,6-bisphosphate(4-) <=> beta-D-fructofuranose 6-phosphate(2-) + phosphate  (intracellular)
   Genes: YM304_10700 or YM304_19230 or YM304_32100

6. ATP:D-fructose 6-phosphotransferase, EC 2.7.1.1, 2.7.1.4
   H(+) + ADP + beta-D-fructofuranose 6-phosphate(2-) <=> beta-D-fructofuranose + ATP  (intracellular)
   Genes: YM304_03020

7. alpha-D-Glucose aldose-ketose-isomerase, EC 5.3.1.5
   alpha-D-glucose <=> beta-D-fructofuranose  (intracellular)
   Genes: YM304_31700

8. D-Mannitol:NAD+ 2-oxidoreductase, EC 1.1.1.11, 1.1.1.67
   H(+) + NADH(2-) + beta-D-fructofuranose <=> D-mannitol + NAD(+)  (intracellular)
   Genes: YM304_02970

9. D-mannose-6-phosphate aldose-ketose-isomerase, EC 5.3.1.8
   beta-D-fructofuranose 6-phosphate(2-) <=> D-mannopyranose 6-phosphate(2-)  (intracellular)
   Genes: YM304_27410

10. diphosphate:D-fructose-6-phosphate 1-phosphotransferase, EC 2.7.1.90
   H(+) + D-fructofuranose 1,6-bisphosphate(4-) + phosphate <=> diphosphate(3-) + beta-D-fructofuranose 6-phosphate(2-)  (intracellular)
   Genes: YM304_10700 or YM304_19230 or YM304_32100

11. GTP:alpha-D-mannose-1-phosphate guanylyltransferase, EC 2.7.7.13
   H(+) + GTP + alpha-D-mannose 1-phosphate(2-) <=> diphosphate(3-) + GDP-alpha-D-mannose  (intracellular)
   Genes: YM304_28630

12. GDP-mannose 4,6-hydro-lyase (GDP-4-dehydro-6-deoxy-D-mannose-forming), EC 4.2.1.47
   H2O + GDP-4-dehydro-6-deoxy-alpha-D-mannose(2-) <=> GDP-alpha-D-mannose  (intracellular)
   Genes: YM304_28590 or YM304_30230

13. GDP:D-mannose-1-phosphate guanylyltransferase, EC 2.7.7.22
   H(+) + GDP-alpha-D-mannose + phosphate <=> H(+) + GDP(2-) + alpha-D-mannose 1-phosphate(2-)  (intracellular)
   Genes: YM304_28630

14. GDP-L-fucose:NADP+ 4-oxidoreductase (3,5-epimerizing), EC 1.1.1.271
   H(+) + GDP-4-dehydro-6-deoxy-alpha-D-mannose(2-) + NADPH <=> GDP-beta-L-fucose(2-) + NADP(+)  (intracellular)
   Genes: YM304_32850

Genes: YM304_24160, YM304_21690, YM304_19230, YM304_32100, YM304_10700, YM304_31700, YM304_02970, YM304_03020, YM304_27410, YM304_32850, YM304_28590, YM304_30230, YM304_28630